One subsystem of 102611.3 (emmamglass/PATHGENN), a genome-scale metabolic model of Helicobacter pylori J166: 6 reactions and 7 genes.
The model file names no subsystems; reactions are grouped by the subsystem or pathway that their identifiers have in BiGG, VMH, KEGG or MetaCyc, so a group may be only a fragment of its pathway.
The model names genes by KEGG entries, such as hcm:HCD_02085. These are probably homologs, not this organism's own genes.

1. Undecaprenyl-diphosphate phosphohydrolase, EC 3.6.1.27
   Bactoprenyl diphosphate + H2O → Undecaprenylphosphate + Phosphate + 2 H+  (cytosol)
   Genes: hcm:HCD_02085 or hpl:HPB8_1061

2. Udpmurac(Oyl-L-Ala-D-Gamma-Glu-L-Lys-D-Ala-D-Ala):Undecaprenyl-Phosphate Phospho-N-Acetylmuramoyl-Pentapeptide-Transferase, EC 2.7.8.13
   UDPMurAc(oyl-L-Ala-D-gamma-Glu-L-Lys-D-Ala-D-Ala) + Undecaprenylphosphate ⇌ MurAc(oyl-L-Ala-D-gamma-Glu-L-Lys-D-Ala-D-Ala)-diphospho- undecaprenol + UMP  (cytosol)
   Genes: hpl:HPB8_678

3. Udp-N-Acetylmuramoyl-L-Alanyl-Gamma-D-Glutamyl-Meso-2,6-Diaminopimeloyl-D-Alanyl-D-Alanine:Undecaprenyl-Phosphate Phospho-N-Acetylmuramoyl-Pentapeptide-Transferase, EC 2.7.8.13
   Undecaprenylphosphate + UDP-N-acetylmuramoyl-L-alanyl-D-glutamyl-6-carboxy-L-lysyl-D-alanyl- D-alanine ⇌ UMP + Undecaprenyl-diphospho-N-acetylmuramoyl-L-alanyl-D-glutamyl-meso-2-6-diaminopimeloyl-D-alanyl-D-alanine  (cytosol)
   Genes: hpl:HPB8_678

4. Udp-N-Acetyl-D-Glucosamine:Undecaprenyl-Diphospho-N-Acetylmuramoyl-L-Alanyl-Gamma-D-Glutamyl-Meso-2,6-Diaminopimeloyl-D-Alanyl-D-Alanine 4-Beta-N-Acetylglucosaminlytransferase, EC 2.4.1.227
   Undecaprenyl-diphospho-N-acetylmuramoyl-L-alanyl-D-glutamyl-meso-2-6-diaminopimeloyl-D-alanyl-D-alanine + UDP-N-acetylglucosamine ⇌ Undecaprenyl-diphospho-N-acetylmuramoyl--N-acetylglucosamine-L-ala-D-glu-meso-2-6-diaminopimeloyl-D-ala-D-ala + UDP  (cytosol)
   Genes: hcn:HPB14_05460

5. Udp-N-Acetyl-D-Glucosamine:N-Acetyl-Alpha-D-Muramyl(Oyl-L-Ala-Gamma-D-Glu-L-Lys-D-Ala-D-Ala)-Diphosphoundecaprenol 4-Beta-N-Acetylglucosaminlytransferase, EC 2.4.1.227
   MurAc(oyl-L-Ala-D-gamma-Glu-L-Lys-D-Ala-D-Ala)-diphospho- undecaprenol + UDP-N-acetylglucosamine ⇌ Undecaprenyl-diphospho-N-acetylmuramoyl-(N-acetylglucosamine)-L-alanyl-gamma-D-glutamyl-L-lysyl-D-alanyl-D-alanine + UDP  (cytosol)
   Genes: hcn:HPB14_05460

6. Udp-N-Acetylmuramoyl-L-Alanyl-D-Glutamyl-L-Lysine:Alanyl-D-Alanine Ligase (Adp-Forming), EC 6.3.2.10
   UDP-N-acetylmuramoyl-L-alanyl-D-glutamyl-L-lysine + ATP + Ala-Ala ⇌ UDP-N-acetylmuramoyl-L-alanyl-D-glutamyl-L-lysyl-D-alanyl-D-alanine + ADP + Phosphate + H+  (cytosol)
   Genes: heb:U063_1044 or slac:SKTS_14590 or hmo:HM1_1592

Genes: hcm:HCD_02085, hpl:HPB8_1061, heb:U063_1044, slac:SKTS_14590, hmo:HM1_1592, hcn:HPB14_05460, hpl:HPB8_678

Subsystem: Peptidoglycan biosynthesis